lane122s000545_shovill (franciscozorrilla/soil_auxo): Pentose phosphate pathway
Organism: an organism or community that the file does not name
10 reactions and 11 genes.
The model file names no subsystems; reactions are grouped by the subsystem or pathway that their identifiers have in BiGG, VMH, KEGG or MetaCyc, so a group may be only a fragment of its pathway.

1. 2-dehydro-3-deoxy-phosphogluconate aldolase (EDA), EC 4.1.2.14, 4.1.2.55
   2-Dehydro-3-deoxy-D-gluconate 6-phosphate => Glyceraldehyde 3-phosphate + Pyruvate  (cytosol)
   Genes: contig00001_969
   Rhea 17089, 17090; KEGG R05605; MetaNetX MNXR97897

2. Transaldolase (TALA), EC 2.2.1.2
   Glyceraldehyde 3-phosphate + Sedoheptulose 7-phosphate <=> D-Erythrose 4-phosphate + D-Fructose 6-phosphate  (cytosol)
   Genes: contig00002_636
   Rhea 17053, 17054; KEGG R01827; MetaNetX MNXR104715

3. Transketolase (TKT2), EC 2.2.1.1
   D-Erythrose 4-phosphate + D-Xylulose 5-phosphate <=> D-Fructose 6-phosphate + Glyceraldehyde 3-phosphate  (cytosol)
   Genes: contig00003_947
   Rhea 27626, 27627; KEGG R01830; MetaNetX MNXR104869

4. Transketolase (TKT1), EC 2.2.1.1
   Alpha-D-Ribose 5-phosphate + D-Xylulose 5-phosphate <=> Glyceraldehyde 3-phosphate + Sedoheptulose 7-phosphate  (cytosol)
   Genes: contig00003_947
   MetaNetX MNXR104868

5. Glucose 6-phosphate dehydrogenase (G6PDH2r), EC 1.1.1.363, 1.1.1.49
   D-Glucose 6-phosphate + NADP+ <=> 6-phospho-D-glucono-1,5-lactone + H+ + NADPH  (cytosol)
   Genes: contig00001_792
   Rhea 15841, 15842; KEGG R00835; MetaNetX MNXR99907

6. 6-phosphogluconolactonase (PGL), EC 3.1.1.31
   6-phospho-D-glucono-1,5-lactone + H2O => 6-Phospho-D-gluconate + H+  (cytosol)
   Genes: contig00003_434
   Rhea 12556, 12557; KEGG R02035; MetaNetX MNXR102539

7. Phosphogluconate dehydrogenase (GND), EC 1.1.1.351, 1.1.1.44
   6-Phospho-D-gluconate + NADP+ => CO2 + NADPH + D-Ribulose 5-phosphate  (cytosol)
   Genes: contig00001_600 or contig00001_791 or contig00002_917
   Rhea 10116, 10117; KEGG R01528; MetaNetX MNXR100389

8. Ribulose 5-phosphate 3-epimerase (RPE), EC 5.1.3.1
   D-Ribulose 5-phosphate <=> D-Xylulose 5-phosphate  (cytosol)
   Genes: contig00003_723
   Rhea 13677, 13678; KEGG R01529; MetaNetX MNXR104083

9. Ribose-5-phosphate isomerase (RPI), EC 5.3.1.6
   Alpha-D-Ribose 5-phosphate <=> D-Ribulose 5-phosphate  (cytosol)
   Genes: contig00002_617
   MetaNetX MNXR104084

10. Glucose 6 phosphate isomerase (G6PI), EC 5.1.3.15, 5.3.1.9
   D-Glucose 6-phosphate <=> Beta D glucose 6 phosphate  (cytosol)
   Genes: contig00002_40
   MetaNetX MNXR99909

Genes: contig00001_969, contig00001_792, contig00002_40, contig00001_600, contig00001_791, contig00002_917, contig00003_434, contig00003_723, contig00002_617, contig00002_636, contig00003_947